De Novo Triacylglycerol Biosynthesis TG(a-25:0/10:0/i-16:0) (PW148413)

Organism: Mus musculus
Category: Metabolic
Propagated by homology from PW039660

Summary
A triglyceride (TG, triacylglycerol, TAG, or triacylglyceride) is an ester derived from glycerol and three fatty acids. Triglycerides are the main constituents of body fat in humans and other animals, as well as vegetable fat. They are also present in the blood to enable the bidirectional transference of adipose fat and blood glucose from the liver, and are a major component of human skin oils. (Wikipedia) De novo biosynthesis of triglycerides is also known as the phosphatidic acid pathway, and it is mainly associated with the liver and adipose tissue. All membrane-localized enzymes are coloured dark green in the image. First, dihydroxyacetone phosphate (or glycerone phosphate) from glycolysis is used by the cytosolic enzyme glycerol-3-phosphate dehydrogenase [NAD(+)] to synthesize sn-glycerol 3-phosphate. Second, the mitochondrial outer membrane enzyme glycerol-3-phosphate acyltransferase esterifies an acyl-group to the sn-1 position of sn-glycerol 3-phosphate to form 1-acyl-sn-glycerol 3-phosphate (lysophosphatidic acid or LPA). The next three steps are localized to the endoplasmic reticulum membrane. The enzyme 1-acyl-sn-glycerol-3-phosphate acyltransferase converts LPA into phosphatidic acid (1,2-diacyl-sn-glycerol 3-phosphate) by esterifying an acyl-group to the sn-2 position of the glycerol backbone. Next, magnesium-dependent phosphatidate phosphatase catalyzes the conversion of phosphatidic acid into diacylglycerol. Last, the enzyme diacylglycerol O-acyltransferase synthesizes triacylglycerol from diacylglycerol and a fatty acyl-CoA.

Reactions among these elements
1. Dihydroxyacetone phosphate + NADH => Glycerol 3-phosphate + NAD; catalyst: Glycerol-3-phosphate dehydrogenase [NAD(+)], cytoplasmic (Gpd1)
2. Anteisopentacosanoyl-CoA + Glycerol 3-phosphate => Coenzyme A + LysoPA(a-25:0/0:0); catalyst: Glycerol-3-phosphate acyltransferase (Gpam)
3. LysoPA(a-25:0/0:0) + Decanoyl-CoA => Coenzyme A + PA(a-25:0/10:0); catalyst: 1-Acyl-sn-glycerol-3-phosphate acyltransferase
4. PA(a-25:0/10:0) + Water => DG(a-25:0/10:0/0:0) + Phosphate; catalyst: Phosphatidate phosphatase
5. DG(a-25:0/10:0/0:0) + Isohexadecanoyl-CoA => TG(a-25:0/10:0/i-16:0) + Coenzyme A; catalyst: Diacylglycerol O-acyltransferase

Proteins
Glycerol-3-phosphate dehydrogenase [NAD(+)], cytoplasmic (Gpd1, P13707)

Metabolites
Anteisopentacosanoyl-CoA; Coenzyme A; Decanoyl-CoA; DG(a-25:0/10:0/0:0); Dihydroxyacetone phosphate; Glycerol 3-phosphate; Hydrogen Ion; Isohexadecanoyl-CoA; LysoPA(a-25:0/0:0); NAD; NADH; PA(a-25:0/10:0); Phosphate; TG(a-25:0/10:0/i-16:0); Water